AGORA2 Stenotrophomonas maltophilia RR 10: Fructose and mannose metabolism
Organism: Stenotrophomonas maltophilia RR 10
12 reactions and 20 genes.

- beta-D-Fructose 2-phosphate + H2O <-> D-Fructose + H+ + phosphate in the cytosol. D-Fructose 2-phosphate phosphatase, encoded by WP_010481547.1.
- ATP + D-Fructose -> ADP + D-Fructose 6-phosphate + H+ in the cytosol. Hexokinase (D-Fructose:ATP) (EC 2.7.1.1, 2.7.1.4), no gene assigned.
- ADP + D-Fructose 6-phosphate <-> AMP + D-Fructose 1,6-bisphosphate + H+ in the cytosol. ADP:D-fructose-6-phosphate 1-phosphotransferase, encoded by STMAL_RS0114265 or WP_010481872.1.
- D-Mannose 6-phosphate <-> D-Fructose 6-phosphate in the cytosol. Mannose-6-Phosphate Isomerase (EC 5.3.1.8), no gene assigned.
- H2O + Stachyose <-> D-Fructose + mannotriose (beta-1,4) in the cytosol. Stachyose fructohydrolase, encoded by WP_019337706.1.
- D-glucose <-> D-Fructose in the cytosol. xylose isomerase (EC 5.3.1.5), encoded by (WP_019337712.1 or STMAL_RS0111460 or WP_019337063.1) or (WP_019338324.1 or STMAL_RS0116330).
- ATP + Erythritol <-> ADP + D-Erythritol 4-phosphate in the cytosol. ATP:erythritol 4-phosphotransferase, encoded by WP_019338865.1 or STMAL_RS0121140.
- beta-D-fructofuranose 2,6-bisphosphate(4-) + H2O -> D-Fructose 6-phosphate + phosphate in the cytosol. Fructose-2, 6-Bisphosphate 2-Phosphatase (EC 3.1.3.46), encoded by STMAL_RS0108595 or WP_010480444.1.
- ATP + L-fucose -> ADP + L-Fucose 1-phosphate + H+ in the cytosol. Fucokinase (EC 2.7.1.52), encoded by STMAL_RS0111390 or WP_019337701.1.
- ATP + D-Mannose -> ADP + H+ + D-Mannose 6-phosphate in the cytosol. Hexokinase (D-Mannose:ATP) (EC 2.7.1.1, 2.7.1.7), no gene assigned.
- GTP + H+ + D-Mannose 1-phosphate -> GDP-alpha-D-mannose(2-) + Diphosphate in the cytosol. mannose-1-phosphate guanylyltransferase (EC 2.7.7.13), encoded by WP_019337113.1 or WP_019337113.1.
- H2O + NAD+ + Salicylaldehyde <-> 2 H+ + NADH + Salicylic acid, o-Hydroxybenzoic acid in the cytosol. salicylaldehyde:NAD+ oxidoreductase, encoded by STMAL_RS0106695 or WP_019336665.1_A or STMAL_RS0103095 or WP_019336665.1_B.

Genes: STMAL_RS0114265, WP_010481872.1, WP_010481547.1, WP_019338865.1, STMAL_RS0121140, STMAL_RS0108595, WP_010480444.1, STMAL_RS0111390, WP_019337701.1, WP_019337113.1, STMAL_RS0106695, WP_019336665.1_A, STMAL_RS0103095, WP_019336665.1_B, WP_019337706.1, WP_019337712.1, STMAL_RS0111460, WP_019337063.1, WP_019338324.1, STMAL_RS0116330